Organism: Mus musculus
Category: Metabolic
Propagated by homology from PW023289

Description:
A triglyceride (TG, triacylglycerol, TAG, or triacylglyceride) is an ester derived from glycerol and three fatty acids. Triglycerides are the main constituents of body fat in humans and other animals, as well as vegetable fat. They are also present in the blood to enable the bidirectional transference of adipose fat and blood glucose from the liver, and are a major component of human skin oils. (Wikipedia) De novo biosynthesis of triglycerides is also known as the phosphatidic acid pathway, and it is mainly associated with the liver and adipose tissue. All membrane-localized enzymes are coloured dark green in the image. First, dihydroxyacetone phosphate (or glycerone phosphate) from glycolysis is used by the cytosolic enzyme glycerol-3-phosphate dehydrogenase [NAD(+)] to synthesize sn-glycerol 3-phosphate. Second, the mitochondrial outer membrane enzyme glycerol-3-phosphate acyltransferase esterifies an acyl-group to the sn-1 position of sn-glycerol 3-phosphate to form 1-acyl-sn-glycerol 3-phosphate (lysophosphatidic acid or LPA). The next three steps are localized to the endoplasmic reticulum membrane. The enzyme 1-acyl-sn-glycerol-3-phosphate acyltransferase converts LPA into phosphatidic acid (1,2-diacyl-sn-glycerol 3-phosphate) by esterifying an acyl-group to the sn-2 position of the glycerol backbone. Next, magnesium-dependent phosphatidate phosphatase catalyzes the conversion of phosphatidic acid into diacylglycerol. Last, the enzyme diacylglycerol O-acyltransferase synthesizes triacylglycerol from diacylglycerol and a fatty acyl-CoA.

Reactions among these elements:
1. Dihydroxyacetone phosphate + NADH => Glycerol 3-phosphate + NAD; enzyme: Glycerol-3-phosphate dehydrogenase [NAD(+)], cytoplasmic (Gpd1)
2. Oleoyl-CoA + Glycerol 3-phosphate => Coenzyme A + LysoPA(18:1(9Z)/0:0); enzyme: Glycerol-3-phosphate acyltransferase (Gpam), glycerol-3-phosphate acyltransferase
3. LysoPA(18:1(9Z)/0:0) + Docosadienoyl-CoA => Coenzyme A + PA(18:1(9Z)/22:2(13Z,16Z)); enzyme: 1-Acyl-sn-glycerol-3-phosphate acyltransferase (Agpat2)
4. PA(18:1(9Z)/22:2(13Z,16Z)) + Water => DG(18:1(9Z)/22:2(13Z,16Z)/0:0) + Phosphate; enzyme: Phosphatidate phosphatase (Lpin1)
5. DG(18:1(9Z)/22:2(13Z,16Z)/0:0) + Gondoyl-CoA => TG(18:1(9Z)/22:2(13Z,16Z)/20:1(11Z)) + Coenzyme A; enzyme: Diacylglycerol O-acyltransferase

Proteins:
Glycerol-3-phosphate dehydrogenase [NAD(+)], cytoplasmic (Gpd1, P13707); Glycerol-3-phosphate dehydrogenase [NAD(+)], cytoplasmic (Gpd1, Q5DTS5); Glycerol-3-phosphate acyltransferase; 1-acyl-sn-glycerol-3-phosphate acyltransferase

Genes in the diagram:
Gpam, Agpat1, Lpin1, Dgat1

Metabolites:
Coenzyme A; DG(18:1(9Z)/22:2(13Z,16Z)/0:0); Dihydroxyacetone phosphate; Docosadienoyl-CoA; Glycerol 3-phosphate; Gondoyl-CoA; Hydrogen Ion; LysoPA(18:1(9Z)/0:0); NAD; NADH; Oleoyl-CoA; PA(18:1(9Z)/22:2(13Z,16Z)); Phosphate; TG(18:1(9Z)/22:2(13Z,16Z)/20:1(11Z)); Water

Pathway: De Novo Triacylglycerol Biosynthesis TG(18:1(9Z)/22:2(13Z,16Z)/20:1(11Z)) (PW137665)